Path2Models BMID000000142326: Synthesis and degradation of ketone bodies
Organism: Natronococcus occultus SP4
3 reactions and 8 genes.
The model assigns no subsystems; reactions are grouped by the KEGG pathway of their KEGG reaction, so a group may be only a fragment of its pathway. Arrows are two-way because the pipeline did not curate directions.

1. acetyl-CoA:acetoacetyl-CoA C-acetyltransferase (thioester-hydrolysing, carboxymethyl-forming), EC 2.3.3.10, 4.1.3.5
   H(+) + CoA + (3S)-3-hydroxy-3-methylglutaryl-CoA(5-) <=> acetoacetyl-CoA(4-) + H2O + acetyl-CoA(4-)  (intracellular)
   Genes: hmgB
   KEGG R01978

2. Acetyl-CoA:acetyl-CoA C-acetyltransferase, EC 2.3.1.16, 2.3.1.9
   CoA + acetoacetyl-CoA(4-) <=> 2 acetyl-CoA(4-)  (intracellular)
   Genes: NATOC_RS02620 or NATOC_RS03660 or NATOC_RS07285 or NATOC_RS09345 or NATOC_RS13905 or NATOC_RS15315
   KEGG R00238

3. (R)-3-Hydroxybutanoate:NAD+ oxidoreductase, EC 1.1.1.30
   (R)-3-hydroxybutanoate + NAD(+) <=> H(+) + NADH(2-) + acetoacetate  (intracellular)
   Genes: NATOC_RS02875
   KEGG R01361

Genes: NATOC_RS02620, NATOC_RS03660, NATOC_RS07285, NATOC_RS09345, NATOC_RS13905, NATOC_RS15315, hmgB, NATOC_RS02875